2-deoxy-D-ribose degradation I in an organism or community that the file does not name
Subsystem of ecoli_k12_genome (kshitijtandon/fisabio-gapseq-workshop), a genome-scale metabolic model of an organism or community that the file does not name. It holds 3 reactions and 4 genes.

- deoxyribose-5-phosphate <-> Acetaldehyde + Glyceraldehyde3-phosphate in the cytosol. 2-deoxy-D-ribose-5-phosphate acetaldehyde-lyase (D-glyceraldehyde-3-phosphate-forming) (EC 4.1.2.4), encoded by NP_418798.1. KEGG R01066; MetaNetX MNXR97787.
- NAD + CoA + Acetaldehyde <-> H+ + NADH + Acetyl-CoA in the cytosol. acetaldehyde:NAD+ oxidoreductase (CoA-acetylating) (EC 1.2.1.10), encoded by NP_414885.1 or NP_416950.1. KEGG R00228; MetaNetX MNXR95210.
- NAD + CoA + Butanal <-> H+ + NADH + Butyryl-CoA in the cytosol. butanal:NAD+ oxidoreductase (CoA-acylating) (EC 1.2.1.57), encoded by NP_414885.1 or NP_415757.1 or NP_416950.1. KEGG R01172; MetaNetX MNXR96320.